One subsystem of Pichia pastoris (Schwebus/DTU_Biobuilders_2021), a genome-scale metabolic model of Komagataella pastoris: 4 reactions and 2 genes.

reaction | equation | compartment | EC | gene rule | PMID
propanoyl-CoA:oxaloacetate C-propanoyltransferase | CoA_C21H36N7O16P3S + 2-Methylcitrate_C7H10O7 ⇌ Oxaloacetate_C4H4O5 + H2O_H2O + Propanoyl-CoA_C24H40N7O17P3S | mitochondrion | - | PAS_chr1-1_0475 | -
(2S,3R)-3-Hydroxybutane-1,2,3-tricarboxylate hydro-lyase | (2S,3R)-3-Hydroxybutane-1,2,3-tricarboxylate_C7H10O7 ⇌ H2O_H2O + (Z)-But-2-ene-1,2,3-tricarboxylate_C7H8O6 | mitochondrion | - | - | -
(2S,3R)-3-hydroxybutane-1,2,3-tricarboxylate pyruvate-lyase | (2S,3R)-3-Hydroxybutane-1,2,3-tricarboxylate_C7H10O7 ⇌ Pyruvate_C3H4O3 + Succinate_C4H6O4 | mitochondrion | - | - | -
2-Hydroxybutane-1,2,3-tricarboxylate hydro-lyase | 2-Methylcitrate_C7H10O7 → H2O_H2O + (Z)-But-2-ene-1,2,3-tricarboxylate_C7H8O6 | mitochondrion | - | PAS_chr3_0510 | -

Subsystem: Propanoate metabolism